Terpenoid backbone biosynthesis in Escherichia coli MP021552 8
Subsystem of AGORA2 Escherichia coli MP021552 8, a genome-scale metabolic model of Escherichia coli MP021552 8, version 2.01. It holds 20 reactions and 16 genes.

- Glyceraldehyde 3-phosphate + H+ + Pyruvate => CO2 + 1-deoxy-D-xylulose 5-phosphate in the cytosol. 1-deoxy-D-xylulose 5-phosphate synthase (EC 4.1.3.37), encoded by 1116133.3.481.peg. MetaNetX MNXR55306.
- 1-deoxy-D-xylulose 5-phosphate + H+ + NADPH <=> 2-C-methyl-D-erythritol 4-phosphate + NADP+ in the cytosol. 1-deoxy-D-xylulose reductoisomerase, reversible (EC 1.1.1.267), encoded by ECMP0215528_RS01135 or WP_000811917.1. MetaNetX MNXR1818.
- 2-C-methyl-D-erythritol 4-phosphate + CTP + H+ => 4-(cytidine 5-diphospho)-2-C-methyl-D-erythritol + Diphosphate in the cytosol. 2-C-methyl-D-erythritol 4-phosphate cytidylyltransferase (EC 2.7.7.60), encoded by WP_000246138.1 or ECMP0215528_RS15685. MetaNetX MNXR69431.
- 4-(cytidine 5-diphospho)-2-C-methyl-D-erythritol + ATP => 2-phospho-4-(cytidine 5-diphospho)-2-C-methyl-D-erythritol + ADP + H+ in the cytosol. 4-(cytidine 5-diphospho)-2-C-methyl-D-erythritol kinase (EC 2.7.1.148), encoded by ECMP0215528_RS06985. MetaNetX MNXR1102.
- 2-phospho-4-(cytidine 5-diphospho)-2-C-methyl-D-erythritol => 2-C-methyl-D-erythritol 2,4-cyclodiphosphate + CMP in the cytosol. 2-C-methyl-D-erythritol 2,4-cyclodiphosphate synthase (EC 4.6.1.12), encoded by ECMP0215528_RS15680 or WP_001374730.1. MetaNetX MNXR3474.
- 2-C-methyl-D-erythritol 2,4-cyclodiphosphate + NADH => 1-hydroxy-2-methyl-2-(E)-butenyl 4-diphosphate + H2O + NAD+ in the cytosol. 2C-methyl-D-erythritol 2,4 cyclodiphosphate dehydratase (EC 1.17.7.1), encoded by ECMP0215528_RS14405. MetaNetX MNXR55700.
- 1-hydroxy-2-methyl-2-(E)-butenyl 4-diphosphate + H+ + NADH => Dimethylallyl diphosphate + H2O + NAD+ in the cytosol. 1-hydroxy-2-methyl-2-(E)-butenyl 4-diphosphate reductase (dmpp) (EC 1.17.1.2), encoded by WP_001166404.1 or ECMP0215528_RS00375. MetaNetX MNXR68731.
- Aspulvinone E + 2 Dimethylallyl diphosphate <=> Aspulvinone H + 2 Diphosphate in the cytosol. Dimethylallyl-diphosphate:aspulvinone-E dimethylallyltransferase, encoded by ECMP0215528_RS22965.
- 1-hydroxy-2-methyl-2-(E)-butenyl 4-diphosphate + H+ + NADPH <=> Dimethylallyl diphosphate + H2O + NADP+ in the cytosol. 4-hydroxy-3-methylbut-2-enyl diphosphate reductase (NADP), reversible (EC 1.17.1.2), encoded by WP_001166404.1 or ECMP0215528_RS00375. MetaNetX MNXR71767.
- Dimethylallyl diphosphate + Leachianone G <=> Diphosphate + Sophoraflavanone G in the cytosol. dimethylallyl-diphosphate:leachianone-G 2-dimethylallyltransferase, encoded by ECMP0215528_RS23770.
- Dimethylallyl diphosphate + Naringenin <=> Flavaprenin + Diphosphate in the cytosol. dimethylallyl-diphosphate:naringenin 8-dimethylallyltransferase, encoded by ECMP0215528_RS22235.
- 1-hydroxy-2-methyl-2-(E)-butenyl 4-diphosphate + H+ + NADH => H2O + Isopentenyl diphosphate + NAD+ in the cytosol. 1-hydroxy-2-methyl-2-(E)-butenyl 4-diphosphate reductase (ipdp) (EC 1.17.1.2), encoded by WP_001166404.1 or ECMP0215528_RS00375. MetaNetX MNXR55660.
- 2-trans,6-trans,10-trans-geranylgeranyl diphosphate(3-) + Isopentenyl diphosphate => all-trans-Pentaprenyl diphosphate + Diphosphate in the cytosol. geranylgeranyltranstransferase (EC 2.5.1.81), encoded by ECMP0215528_RS18080. MetaNetX MNXR71442.
- Isopentenyl diphosphate + all-trans-Pentaprenyl diphosphate => all-trans-Hexaprenyl diphosphate + Diphosphate in the cytosol. trans-pentaprenyltranstransferase (EC 2.5.1.90), encoded by ECMP0215528_RS18080. MetaNetX MNXR74519.
- all-trans-Hexaprenyl diphosphate + Isopentenyl diphosphate => all-trans-Heptaprenyl diphosphate + Diphosphate in the cytosol. trans-hexaprenyltranstransferase (EC 2.5.1.30), encoded by ECMP0215528_RS18080. MetaNetX MNXR69238.
- all-trans-Heptaprenyl diphosphate + Isopentenyl diphosphate => all-trans-Octaprenyl diphosphate + Diphosphate in the cytosol. all-trans-Heptaprenyltransferase (EC 2.5.1.90), encoded by ECMP0215528_RS18080. MetaNetX MNXR74518.
- Farnesyl diphosphate + 4 Isopentenyl diphosphate => all-trans-Heptaprenyl diphosphate + 4 Diphosphate in the cytosol. prenyl transferase (EC 2.5.1.30), no gene assigned.
- 1-hydroxy-2-methyl-2-(E)-butenyl 4-diphosphate + H+ + NADPH => H2O + Isopentenyl diphosphate + NADP+ in the cytosol. isopentenyl-diphosphateNAD(P)+ oxidoreductase (EC 1.17.1.2), encoded by ECMP0215528_RS00375 or WP_001166404.1. MetaNetX MNXR57060.
- H2O + O2 + Prenyl-L-cysteine => L-cysteine + Hydrogen peroxide + Prenal in the cytosol. S-prenyl-L-cysteine:oxygen oxidoreductase, encoded by WP_001295196.1.
- 4-hydroxybenzoate + all-trans-Nonaprenyl diphosphate; solanesyl diphosphate <=> Nonaprenyl-4-hydroxybenzoate + Diphosphate in the cytosol. solanesyl-diphosphate:4-hydroxybenzoate nonaprenyltransferase, encoded by ECMP0215528_RS22965.